Taurine and hypotaurine metabolism in Escherichia coli KTE174
Subsystem of AGORA2 Escherichia coli KTE174, a genome-scale metabolic model of Escherichia coli KTE174, version 2.01. It holds 3 reactions and 7 genes.

1. 3-Sulfoalanine Carboxy-Lyase, EC 4.1.1.15, 4.1.1.29
   L-cysteate(1-) + H+ => CO2 + Taurine  (cytosol)
   Genes: WP_001295380.1 or WP_000978663.1

2. L-arginine:taurine amidinotransferase
   L-arginine + Taurine <=> Ornithine + Taurocyamine  (cytosol)
   Genes: WKQ_RS22380 or WKQ_RS09975 or WKQ_RS02120 or WKQ_RS18615

3. Hypotaurine:NAD+ Oxidoreductase
   H2O + Hypotaurine + NAD+ <=> H+ + NADH + Taurine  (cytosol)
   Genes: WP_000160795.1